KBase model GCF_000213805.1: Valine, leucine and isoleucine degradation
Organism: Pseudomonas fulva 12-X
13 reactions and 24 genes.
The model file names no subsystems; reactions are grouped by the subsystem or pathway that their identifiers have in BiGG, VMH, KEGG or MetaCyc, so a group may be only a fragment of its pathway.

reaction | equation | compartment | EC | gene rule | PMID
(2S,3S)-3-hydroxy-2-methylbutanoyl-CoA:NAD+ oxidoreductase | NAD + 2-methyl-3-hydroxy-butyryl-CoA <=> NADH + H+ + 2-Methylacetoacetyl-CoA | cytosol | 1.1.1.178, 1.1.1.35 | PSEFU_RS06550 and PSEFU_RS14545 and PSEFU_RS21210 | -
acetyl-CoA:propanoyl-CoA 2-C-acetyltransferase | Acetyl-CoA + Propionyl-CoA <=> CoA + 2-Methylacetoacetyl-CoA | cytosol | 2.3.1.16, 2.3.1.9 | PSEFU_RS20230 and PSEFU_RS14540 and PSEFU_RS16945 and PSEFU_RS06555 and PSEFU_RS10175 and PSEFU_RS02660 | -
(S)-3-Hydroxy-3-methylglutaryl-CoA hydro-lyase (trans-3-methylglutaconyl-CoA-forming) | HMG-CoA <=> H2O + 3-Methylglutaconyl-CoA | cytosol | 4.2.1.18 | PSEFU_RS08610 | -
3-Methylcrotonoyl-CoA:carbon-dioxide ligase (ADP-forming) | ATP + H2CO3 + Dimethylacryloyl-CoA <=> ADP + Phosphate + H+ + 3-Methylglutaconyl-CoA | cytosol | 6.4.1.4 | PSEFU_RS08615 or PSEFU_RS08605 | -
L-Isoleucine:2-oxoglutarate aminotransferase | 2-Oxoglutarate + L-Isoleucine <=> L-Glutamate + 3MOP | cytosol | 2.6.1.42 | PSEFU_RS07760 | -
L-Valine:2-oxoglutarate aminotransferase | 2-Oxoglutarate + L-Valine <=> L-Glutamate + 3-Methyl-2-oxobutanoate | cytosol | 2.6.1.42, 2.6.1.6 | PSEFU_RS07760 | -
L-Leucine:2-oxoglutarate aminotransferase | 2-Oxoglutarate + L-Leucine <=> L-Glutamate + 4MOP | cytosol | 2.6.1.42, 2.6.1.6, 2.6.1.67 | PSEFU_RS07760 | -
(S)-3-Hydroxyisobutyryl-CoA hydro-lyase | H2O + Methacrylyl-CoA <=> (S)-3-Hydroxyisobutyryl-CoA | cytosol | 4.2.1.17 | (PSEFU_RS11240 and PSEFU_RS16310) or (PSEFU_RS06520 and PSEFU_RS01005 and PSEFU_RS06550 and PSEFU_RS14545) | -
(S)-3-Hydroxyisobutyryl-CoA hydrolase | H2O + (S)-3-Hydroxyisobutyryl-CoA => CoA + H+ + 3-Hydroxyisobutyrate | cytosol | 3.1.2.4 | PSEFU_RS16315 | -
(2S,3S)-3-Hydroxy-2-methylbutanoyl-CoA hydro-liase | 2-methyl-3-hydroxy-butyryl-CoA <=> H2O + Tiglyl-CoA | cytosol | 4.2.1.17 | PSEFU_RS06520 and PSEFU_RS01005 and PSEFU_RS06550 and PSEFU_RS14545 | -
Branched-chain acyl-CoA dehydrogenase | FADH2 + Tiglyl-CoA => FAD + H+ + 2-Methylbutyryl-CoA | cytosol | 1.3.99.12 | PSEFU_RS13250 | -
3-Methylbutanoyl-CoA:(acceptor) 2,3-oxidoreductase | FADH2 + Dimethylacryloyl-CoA => FAD + H+ + Isovaleryl-CoA | cytosol | 1.3.8.4, 1.3.99.10, 1.3.99.3 | PSEFU_RS12550 and PSEFU_RS08600 | -
L-Alanine:3-oxopropanoate aminotransferase | L-Alanine + 3-Oxo-2-methylpropanoate <=> Pyruvate + L-3-Amino-isobutyrate | cytosol | 2.6.1.18 | PSEFU_RS18770 and PSEFU_RS01830 and PSEFU_RS03820 | -